Water-water cycle in an organism or community that the file does not name (part 205 of 206)
Subsystem of Model Exported from COBRA Toolbox (emilpaulitz/PCM), a genome-scale metabolic model of an organism or community that the file does not name. It holds 4779 reactions and 70 genes.

4726. photosystem II (PSII_h_EXP_959), EC 1.10.3.9
   2 H2O, water [chloroplast] + 4 H+, proton [chloroplast] + 4 Photon [chloroplast] + 2 Plastoquinone-9 [chloroplast] + 0.00847227 prot_G00024 [chloroplast] + 0.00585607 prot_G00137 [chloroplast] + 0.00852701 prot_G00232 [chloroplast] + 0.0043989 prot_G00284 [chloroplast] + 0.00411388 prot_G00503 [chloroplast] + 0.00354605 prot_G00579 [chloroplast] + 0.00334461 prot_G00816 [chloroplast] + 0.00721216 prot_G01079 [chloroplast] + 0.0106338 prot_G01365 [chloroplast] + 0.0033811 prot_G01568 [chloroplast] + 0.0266649 prot_G01619 [chloroplast] + 0.0118793 prot_G01726 [chloroplast] + 0.0167511 prot_G01767 [chloroplast] + 0.0144323 prot_P56761 [chloroplast] + 0.00342562 prot_P56779 [chloroplast] + 0.00150243 prot_P56781 [chloroplast] + 0.0025454 prot_P56782 [chloroplast] + 0.00239724 prot_P56790 [chloroplast] + 0.00163125 prot_P60129 [chloroplast] + 0.00139477 prot_P61839 [chloroplast] + 0.00161446 prot_P62095 [chloroplast] + 0.00152104 prot_P62100 [chloroplast] + 0.00138054 prot_P62109 [chloroplast] + 0.00172321 prot_P62113 [chloroplast] -> O2, oxygen [chloroplast] + 4 H+, proton [thylakoidLumen] + 2 Plastoquinol-9 [chloroplast]
   Genes: ATTanz_1_CG10040 and ATTanz_1_CG10500 and ATTanz_1_CG10940 and ATTanz_1_CG11350 and ATTanz_1_1G15490 and ATTanz_1_1G42390 and ATTanz_1_1G59910 and ATTanz_1_1G70640 and ATTanz_1_2G14190 and ATTanz_1_2G29960 and ATTanz_1_3G30260 and ATTanz_1_4G28350 and ATTanz_1_5G66040 and AtCg00070 and AtCg00080 and AtCg00220 and AtCg00270 and AtCg00300 and AtCg00550 and AtCg00560 and AtCg00570 and AtCg00580 and AtCg00690 and AtCg00700

4727. photosystem II (PSII_h_EXP_96), EC 1.10.3.9
   2 H2O, water [chloroplast] + 4 H+, proton [chloroplast] + 4 Photon [chloroplast] + 2 Plastoquinone-9 [chloroplast] + 0.00847227 prot_G00024 [chloroplast] + 0.00585607 prot_G00137 [chloroplast] + 0.00852701 prot_G00232 [chloroplast] + 0.0043989 prot_G00284 [chloroplast] + 0.00411388 prot_G00503 [chloroplast] + 0.00354605 prot_G00579 [chloroplast] + 0.00334461 prot_G00816 [chloroplast] + 0.00721216 prot_G01079 [chloroplast] + 0.0106338 prot_G01365 [chloroplast] + 0.0266649 prot_G01619 [chloroplast] + 0.0170967 prot_G01673 [chloroplast] + 0.0033811 prot_G01740 [chloroplast] + 0.0118793 prot_G01761 [chloroplast] + 0.0144323 prot_P56761 [chloroplast] + 0.00342562 prot_P56779 [chloroplast] + 0.00150243 prot_P56781 [chloroplast] + 0.0025454 prot_P56782 [chloroplast] + 0.00239724 prot_P56790 [chloroplast] + 0.00163125 prot_P60129 [chloroplast] + 0.00139477 prot_P61839 [chloroplast] + 0.00161446 prot_P62095 [chloroplast] + 0.00152104 prot_P62100 [chloroplast] + 0.00138054 prot_P62109 [chloroplast] + 0.00172321 prot_P62113 [chloroplast] -> O2, oxygen [chloroplast] + 4 H+, proton [thylakoidLumen] + 2 Plastoquinol-9 [chloroplast]
   Genes: ATTanz_1_CG10500 and ATTanz_1_CG11160 and ATTanz_1_CG11250 and ATTanz_1_CG12230 and ATTanz_1_1G15490 and ATTanz_1_1G42390 and ATTanz_1_1G59910 and ATTanz_1_1G70640 and ATTanz_1_2G14190 and ATTanz_1_2G29960 and ATTanz_1_3G30260 and ATTanz_1_4G28350 and ATTanz_1_5G66040 and AtCg00070 and AtCg00080 and AtCg00220 and AtCg00270 and AtCg00300 and AtCg00550 and AtCg00560 and AtCg00570 and AtCg00580 and AtCg00690 and AtCg00700

4728. photosystem II (PSII_h_EXP_960), EC 1.10.3.9
   2 H2O, water [chloroplast] + 4 H+, proton [chloroplast] + 4 Photon [chloroplast] + 2 Plastoquinone-9 [chloroplast] + 0.00847227 prot_G00024 [chloroplast] + 0.00585607 prot_G00137 [chloroplast] + 0.00852701 prot_G00232 [chloroplast] + 0.0043989 prot_G00284 [chloroplast] + 0.00411388 prot_G00503 [chloroplast] + 0.00354605 prot_G00579 [chloroplast] + 0.00334461 prot_G00816 [chloroplast] + 0.00721216 prot_G01079 [chloroplast] + 0.0106338 prot_G01365 [chloroplast] + 0.0266649 prot_G01619 [chloroplast] + 0.0170967 prot_G01639 [chloroplast] + 0.0118793 prot_G01726 [chloroplast] + 0.0033811 prot_G01765 [chloroplast] + 0.0144323 prot_P56761 [chloroplast] + 0.00342562 prot_P56779 [chloroplast] + 0.00150243 prot_P56781 [chloroplast] + 0.0025454 prot_P56782 [chloroplast] + 0.00239724 prot_P56790 [chloroplast] + 0.00163125 prot_P60129 [chloroplast] + 0.00139477 prot_P61839 [chloroplast] + 0.00161446 prot_P62095 [chloroplast] + 0.00152104 prot_P62100 [chloroplast] + 0.00138054 prot_P62109 [chloroplast] + 0.00172321 prot_P62113 [chloroplast] -> O2, oxygen [chloroplast] + 4 H+, proton [thylakoidLumen] + 2 Plastoquinol-9 [chloroplast]
   Genes: ATTanz_1_CG10040 and ATTanz_1_CG10500 and ATTanz_1_CG10930 and ATTanz_1_CG11360 and ATTanz_1_1G15490 and ATTanz_1_1G42390 and ATTanz_1_1G59910 and ATTanz_1_1G70640 and ATTanz_1_2G14190 and ATTanz_1_2G29960 and ATTanz_1_3G30260 and ATTanz_1_4G28350 and ATTanz_1_5G66040 and AtCg00070 and AtCg00080 and AtCg00220 and AtCg00270 and AtCg00300 and AtCg00550 and AtCg00560 and AtCg00570 and AtCg00580 and AtCg00690 and AtCg00700

4729. photosystem II (PSII_h_EXP_961), EC 1.10.3.9
   2 H2O, water [chloroplast] + 4 H+, proton [chloroplast] + 4 Photon [chloroplast] + 2 Plastoquinone-9 [chloroplast] + 0.00847227 prot_G00024 [chloroplast] + 0.00585607 prot_G00137 [chloroplast] + 0.00852701 prot_G00232 [chloroplast] + 0.0043989 prot_G00284 [chloroplast] + 0.00411388 prot_G00503 [chloroplast] + 0.00354605 prot_G00579 [chloroplast] + 0.00334461 prot_G00816 [chloroplast] + 0.00721216 prot_G01079 [chloroplast] + 0.0106338 prot_G01365 [chloroplast] + 0.0033811 prot_G01568 [chloroplast] + 0.0106965 prot_G01588 [chloroplast] + 0.0170967 prot_G01639 [chloroplast] + 0.0266649 prot_G01696 [chloroplast] + 0.0144323 prot_P56761 [chloroplast] + 0.00342562 prot_P56779 [chloroplast] + 0.00150243 prot_P56781 [chloroplast] + 0.0025454 prot_P56782 [chloroplast] + 0.00239724 prot_P56790 [chloroplast] + 0.00163125 prot_P60129 [chloroplast] + 0.00139477 prot_P61839 [chloroplast] + 0.00161446 prot_P62095 [chloroplast] + 0.00152104 prot_P62100 [chloroplast] + 0.00138054 prot_P62109 [chloroplast] + 0.00172321 prot_P62113 [chloroplast] -> O2, oxygen [chloroplast] + 4 H+, proton [thylakoidLumen] + 2 Plastoquinol-9 [chloroplast]
   Genes: ATTanz_1_CG10360 and ATTanz_1_CG10590 and ATTanz_1_CG10930 and ATTanz_1_CG10940 and ATTanz_1_1G15490 and ATTanz_1_1G42390 and ATTanz_1_1G59910 and ATTanz_1_1G70640 and ATTanz_1_2G14190 and ATTanz_1_2G29960 and ATTanz_1_3G30260 and ATTanz_1_4G28350 and ATTanz_1_5G66040 and AtCg00070 and AtCg00080 and AtCg00220 and AtCg00270 and AtCg00300 and AtCg00550 and AtCg00560 and AtCg00570 and AtCg00580 and AtCg00690 and AtCg00700

4730. photosystem II (PSII_h_EXP_962), EC 1.10.3.9
   2 H2O, water [chloroplast] + 4 H+, proton [chloroplast] + 4 Photon [chloroplast] + 2 Plastoquinone-9 [chloroplast] + 0.00847227 prot_G00024 [chloroplast] + 0.00585607 prot_G00137 [chloroplast] + 0.00852701 prot_G00232 [chloroplast] + 0.0043989 prot_G00284 [chloroplast] + 0.00411388 prot_G00503 [chloroplast] + 0.00354605 prot_G00579 [chloroplast] + 0.00334461 prot_G00816 [chloroplast] + 0.00721216 prot_G01079 [chloroplast] + 0.0106338 prot_G01365 [chloroplast] + 0.0033811 prot_G01568 [chloroplast] + 0.0118793 prot_G01589 [chloroplast] + 0.0170967 prot_G01717 [chloroplast] + 0.014829 prot_G01779 [chloroplast] + 0.0144323 prot_P56761 [chloroplast] + 0.00342562 prot_P56779 [chloroplast] + 0.00150243 prot_P56781 [chloroplast] + 0.0025454 prot_P56782 [chloroplast] + 0.00239724 prot_P56790 [chloroplast] + 0.00163125 prot_P60129 [chloroplast] + 0.00139477 prot_P61839 [chloroplast] + 0.00161446 prot_P62095 [chloroplast] + 0.00152104 prot_P62100 [chloroplast] + 0.00138054 prot_P62109 [chloroplast] + 0.00172321 prot_P62113 [chloroplast] -> O2, oxygen [chloroplast] + 4 H+, proton [thylakoidLumen] + 2 Plastoquinol-9 [chloroplast]
   Genes: ATTanz_1_CG10300 and ATTanz_1_CG10430 and ATTanz_1_CG10940 and ATTanz_1_CG11150 and ATTanz_1_1G15490 and ATTanz_1_1G42390 and ATTanz_1_1G59910 and ATTanz_1_1G70640 and ATTanz_1_2G14190 and ATTanz_1_2G29960 and ATTanz_1_3G30260 and ATTanz_1_4G28350 and ATTanz_1_5G66040 and AtCg00070 and AtCg00080 and AtCg00220 and AtCg00270 and AtCg00300 and AtCg00550 and AtCg00560 and AtCg00570 and AtCg00580 and AtCg00690 and AtCg00700

4731. photosystem II (PSII_h_EXP_963), EC 1.10.3.9
   2 H2O, water [chloroplast] + 4 H+, proton [chloroplast] + 4 Photon [chloroplast] + 2 Plastoquinone-9 [chloroplast] + 0.00847227 prot_G00024 [chloroplast] + 0.00585607 prot_G00137 [chloroplast] + 0.00852701 prot_G00232 [chloroplast] + 0.0043989 prot_G00284 [chloroplast] + 0.00411388 prot_G00503 [chloroplast] + 0.00354605 prot_G00579 [chloroplast] + 0.00334461 prot_G00816 [chloroplast] + 0.00721216 prot_G01079 [chloroplast] + 0.0106338 prot_G01365 [chloroplast] + 0.0118793 prot_G01589 [chloroplast] + 0.0170967 prot_G01639 [chloroplast] + 0.0033811 prot_G01740 [chloroplast] + 0.014829 prot_G01779 [chloroplast] + 0.0144323 prot_P56761 [chloroplast] + 0.00342562 prot_P56779 [chloroplast] + 0.00150243 prot_P56781 [chloroplast] + 0.0025454 prot_P56782 [chloroplast] + 0.00239724 prot_P56790 [chloroplast] + 0.00163125 prot_P60129 [chloroplast] + 0.00139477 prot_P61839 [chloroplast] + 0.00161446 prot_P62095 [chloroplast] + 0.00152104 prot_P62100 [chloroplast] + 0.00138054 prot_P62109 [chloroplast] + 0.00172321 prot_P62113 [chloroplast] -> O2, oxygen [chloroplast] + 4 H+, proton [thylakoidLumen] + 2 Plastoquinol-9 [chloroplast]
   Genes: ATTanz_1_CG10300 and ATTanz_1_CG10430 and ATTanz_1_CG10930 and ATTanz_1_CG11160 and ATTanz_1_1G15490 and ATTanz_1_1G42390 and ATTanz_1_1G59910 and ATTanz_1_1G70640 and ATTanz_1_2G14190 and ATTanz_1_2G29960 and ATTanz_1_3G30260 and ATTanz_1_4G28350 and ATTanz_1_5G66040 and AtCg00070 and AtCg00080 and AtCg00220 and AtCg00270 and AtCg00300 and AtCg00550 and AtCg00560 and AtCg00570 and AtCg00580 and AtCg00690 and AtCg00700

4732. photosystem II (PSII_h_EXP_964), EC 1.10.3.9
   2 H2O, water [chloroplast] + 4 H+, proton [chloroplast] + 4 Photon [chloroplast] + 2 Plastoquinone-9 [chloroplast] + 0.00847227 prot_G00024 [chloroplast] + 0.00585607 prot_G00137 [chloroplast] + 0.00852701 prot_G00232 [chloroplast] + 0.0043989 prot_G00284 [chloroplast] + 0.00411388 prot_G00503 [chloroplast] + 0.00354605 prot_G00579 [chloroplast] + 0.00334461 prot_G00816 [chloroplast] + 0.00721216 prot_G01079 [chloroplast] + 0.0106338 prot_G01365 [chloroplast] + 0.0162694 prot_G01576 [chloroplast] + 0.0118793 prot_G01589 [chloroplast] + 0.0033811 prot_G01765 [chloroplast] + 0.014829 prot_G01779 [chloroplast] + 0.0144323 prot_P56761 [chloroplast] + 0.00342562 prot_P56779 [chloroplast] + 0.00150243 prot_P56781 [chloroplast] + 0.0025454 prot_P56782 [chloroplast] + 0.00239724 prot_P56790 [chloroplast] + 0.00163125 prot_P60129 [chloroplast] + 0.00139477 prot_P61839 [chloroplast] + 0.00161446 prot_P62095 [chloroplast] + 0.00152104 prot_P62100 [chloroplast] + 0.00138054 prot_P62109 [chloroplast] + 0.00172321 prot_P62113 [chloroplast] -> O2, oxygen [chloroplast] + 4 H+, proton [thylakoidLumen] + 2 Plastoquinol-9 [chloroplast]
   Genes: ATTanz_1_CG10300 and ATTanz_1_CG10430 and ATTanz_1_CG10730 and ATTanz_1_CG11360 and ATTanz_1_1G15490 and ATTanz_1_1G42390 and ATTanz_1_1G59910 and ATTanz_1_1G70640 and ATTanz_1_2G14190 and ATTanz_1_2G29960 and ATTanz_1_3G30260 and ATTanz_1_4G28350 and ATTanz_1_5G66040 and AtCg00070 and AtCg00080 and AtCg00220 and AtCg00270 and AtCg00300 and AtCg00550 and AtCg00560 and AtCg00570 and AtCg00580 and AtCg00690 and AtCg00700

4733. photosystem II (PSII_h_EXP_965), EC 1.10.3.9
   2 H2O, water [chloroplast] + 4 H+, proton [chloroplast] + 4 Photon [chloroplast] + 2 Plastoquinone-9 [chloroplast] + 0.00847227 prot_G00024 [chloroplast] + 0.00585607 prot_G00137 [chloroplast] + 0.00852701 prot_G00232 [chloroplast] + 0.0043989 prot_G00284 [chloroplast] + 0.00411388 prot_G00503 [chloroplast] + 0.00354605 prot_G00579 [chloroplast] + 0.00334461 prot_G00816 [chloroplast] + 0.00721216 prot_G01079 [chloroplast] + 0.0106338 prot_G01365 [chloroplast] + 0.0033811 prot_G01568 [chloroplast] + 0.0266649 prot_G01698 [chloroplast] + 0.0118793 prot_G01706 [chloroplast] + 0.0170967 prot_G01717 [chloroplast] + 0.0144323 prot_P56761 [chloroplast] + 0.00342562 prot_P56779 [chloroplast] + 0.00150243 prot_P56781 [chloroplast] + 0.0025454 prot_P56782 [chloroplast] + 0.00239724 prot_P56790 [chloroplast] + 0.00163125 prot_P60129 [chloroplast] + 0.00139477 prot_P61839 [chloroplast] + 0.00161446 prot_P62095 [chloroplast] + 0.00152104 prot_P62100 [chloroplast] + 0.00138054 prot_P62109 [chloroplast] + 0.00172321 prot_P62113 [chloroplast] -> O2, oxygen [chloroplast] + 4 H+, proton [thylakoidLumen] + 2 Plastoquinol-9 [chloroplast]
   Genes: ATTanz_1_CG10190 and ATTanz_1_CG10540 and ATTanz_1_CG10940 and ATTanz_1_CG11150 and ATTanz_1_1G15490 and ATTanz_1_1G42390 and ATTanz_1_1G59910 and ATTanz_1_1G70640 and ATTanz_1_2G14190 and ATTanz_1_2G29960 and ATTanz_1_3G30260 and ATTanz_1_4G28350 and ATTanz_1_5G66040 and AtCg00070 and AtCg00080 and AtCg00220 and AtCg00270 and AtCg00300 and AtCg00550 and AtCg00560 and AtCg00570 and AtCg00580 and AtCg00690 and AtCg00700

4734. photosystem II (PSII_h_EXP_966), EC 1.10.3.9
   2 H2O, water [chloroplast] + 4 H+, proton [chloroplast] + 4 Photon [chloroplast] + 2 Plastoquinone-9 [chloroplast] + 0.00847227 prot_G00024 [chloroplast] + 0.00585607 prot_G00137 [chloroplast] + 0.00852701 prot_G00232 [chloroplast] + 0.0043989 prot_G00284 [chloroplast] + 0.00411388 prot_G00503 [chloroplast] + 0.00354605 prot_G00579 [chloroplast] + 0.00334461 prot_G00816 [chloroplast] + 0.00721216 prot_G01079 [chloroplast] + 0.0106338 prot_G01365 [chloroplast] + 0.0170967 prot_G01639 [chloroplast] + 0.0266649 prot_G01698 [chloroplast] + 0.0118793 prot_G01706 [chloroplast] + 0.0033811 prot_G01740 [chloroplast] + 0.0144323 prot_P56761 [chloroplast] + 0.00342562 prot_P56779 [chloroplast] + 0.00150243 prot_P56781 [chloroplast] + 0.0025454 prot_P56782 [chloroplast] + 0.00239724 prot_P56790 [chloroplast] + 0.00163125 prot_P60129 [chloroplast] + 0.00139477 prot_P61839 [chloroplast] + 0.00161446 prot_P62095 [chloroplast] + 0.00152104 prot_P62100 [chloroplast] + 0.00138054 prot_P62109 [chloroplast] + 0.00172321 prot_P62113 [chloroplast] -> O2, oxygen [chloroplast] + 4 H+, proton [thylakoidLumen] + 2 Plastoquinol-9 [chloroplast]
   Genes: ATTanz_1_CG10190 and ATTanz_1_CG10540 and ATTanz_1_CG10930 and ATTanz_1_CG11160 and ATTanz_1_1G15490 and ATTanz_1_1G42390 and ATTanz_1_1G59910 and ATTanz_1_1G70640 and ATTanz_1_2G14190 and ATTanz_1_2G29960 and ATTanz_1_3G30260 and ATTanz_1_4G28350 and ATTanz_1_5G66040 and AtCg00070 and AtCg00080 and AtCg00220 and AtCg00270 and AtCg00300 and AtCg00550 and AtCg00560 and AtCg00570 and AtCg00580 and AtCg00690 and AtCg00700

4735. photosystem II (PSII_h_EXP_967), EC 1.10.3.9
   2 H2O, water [chloroplast] + 4 H+, proton [chloroplast] + 4 Photon [chloroplast] + 2 Plastoquinone-9 [chloroplast] + 0.00847227 prot_G00024 [chloroplast] + 0.00585607 prot_G00137 [chloroplast] + 0.00852701 prot_G00232 [chloroplast] + 0.0043989 prot_G00284 [chloroplast] + 0.00411388 prot_G00503 [chloroplast] + 0.00354605 prot_G00579 [chloroplast] + 0.00334461 prot_G00816 [chloroplast] + 0.00721216 prot_G01079 [chloroplast] + 0.0106338 prot_G01365 [chloroplast] + 0.0162694 prot_G01576 [chloroplast] + 0.0266649 prot_G01698 [chloroplast] + 0.0118793 prot_G01706 [chloroplast] + 0.0033811 prot_G01765 [chloroplast] + 0.0144323 prot_P56761 [chloroplast] + 0.00342562 prot_P56779 [chloroplast] + 0.00150243 prot_P56781 [chloroplast] + 0.0025454 prot_P56782 [chloroplast] + 0.00239724 prot_P56790 [chloroplast] + 0.00163125 prot_P60129 [chloroplast] + 0.00139477 prot_P61839 [chloroplast] + 0.00161446 prot_P62095 [chloroplast] + 0.00152104 prot_P62100 [chloroplast] + 0.00138054 prot_P62109 [chloroplast] + 0.00172321 prot_P62113 [chloroplast] -> O2, oxygen [chloroplast] + 4 H+, proton [thylakoidLumen] + 2 Plastoquinol-9 [chloroplast]
   Genes: ATTanz_1_CG10190 and ATTanz_1_CG10540 and ATTanz_1_CG10730 and ATTanz_1_CG11360 and ATTanz_1_1G15490 and ATTanz_1_1G42390 and ATTanz_1_1G59910 and ATTanz_1_1G70640 and ATTanz_1_2G14190 and ATTanz_1_2G29960 and ATTanz_1_3G30260 and ATTanz_1_4G28350 and ATTanz_1_5G66040 and AtCg00070 and AtCg00080 and AtCg00220 and AtCg00270 and AtCg00300 and AtCg00550 and AtCg00560 and AtCg00570 and AtCg00580 and AtCg00690 and AtCg00700

4736. photosystem II (PSII_h_EXP_968), EC 1.10.3.9
   2 H2O, water [chloroplast] + 4 H+, proton [chloroplast] + 4 Photon [chloroplast] + 2 Plastoquinone-9 [chloroplast] + 0.00847227 prot_G00024 [chloroplast] + 0.00585607 prot_G00137 [chloroplast] + 0.00852701 prot_G00232 [chloroplast] + 0.0043989 prot_G00284 [chloroplast] + 0.00411388 prot_G00503 [chloroplast] + 0.00354605 prot_G00579 [chloroplast] + 0.00334461 prot_G00816 [chloroplast] + 0.00721216 prot_G01079 [chloroplast] + 0.0106338 prot_G01365 [chloroplast] + 0.0033811 prot_G01636 [chloroplast] + 0.0266649 prot_G01696 [chloroplast] + 0.0170967 prot_G01717 [chloroplast] + 0.0118793 prot_G01726 [chloroplast] + 0.0144323 prot_P56761 [chloroplast] + 0.00342562 prot_P56779 [chloroplast] + 0.00150243 prot_P56781 [chloroplast] + 0.0025454 prot_P56782 [chloroplast] + 0.00239724 prot_P56790 [chloroplast] + 0.00163125 prot_P60129 [chloroplast] + 0.00139477 prot_P61839 [chloroplast] + 0.00161446 prot_P62095 [chloroplast] + 0.00152104 prot_P62100 [chloroplast] + 0.00138054 prot_P62109 [chloroplast] + 0.00172321 prot_P62113 [chloroplast] -> O2, oxygen [chloroplast] + 4 H+, proton [thylakoidLumen] + 2 Plastoquinol-9 [chloroplast]
   Genes: ATTanz_1_CG10040 and ATTanz_1_CG10590 and ATTanz_1_CG11040 and ATTanz_1_CG11150 and ATTanz_1_1G15490 and ATTanz_1_1G42390 and ATTanz_1_1G59910 and ATTanz_1_1G70640 and ATTanz_1_2G14190 and ATTanz_1_2G29960 and ATTanz_1_3G30260 and ATTanz_1_4G28350 and ATTanz_1_5G66040 and AtCg00070 and AtCg00080 and AtCg00220 and AtCg00270 and AtCg00300 and AtCg00550 and AtCg00560 and AtCg00570 and AtCg00580 and AtCg00690 and AtCg00700

4737. photosystem II (PSII_h_EXP_969), EC 1.10.3.9
   2 H2O, water [chloroplast] + 4 H+, proton [chloroplast] + 4 Photon [chloroplast] + 2 Plastoquinone-9 [chloroplast] + 0.00847227 prot_G00024 [chloroplast] + 0.00585607 prot_G00137 [chloroplast] + 0.00852701 prot_G00232 [chloroplast] + 0.0043989 prot_G00284 [chloroplast] + 0.00411388 prot_G00503 [chloroplast] + 0.00354605 prot_G00579 [chloroplast] + 0.00334461 prot_G00816 [chloroplast] + 0.00721216 prot_G01079 [chloroplast] + 0.0106338 prot_G01365 [chloroplast] + 0.0170967 prot_G01601 [chloroplast] + 0.0266649 prot_G01696 [chloroplast] + 0.0118793 prot_G01726 [chloroplast] + 0.0033811 prot_G01740 [chloroplast] + 0.0144323 prot_P56761 [chloroplast] + 0.00342562 prot_P56779 [chloroplast] + 0.00150243 prot_P56781 [chloroplast] + 0.0025454 prot_P56782 [chloroplast] + 0.00239724 prot_P56790 [chloroplast] + 0.00163125 prot_P60129 [chloroplast] + 0.00139477 prot_P61839 [chloroplast] + 0.00161446 prot_P62095 [chloroplast] + 0.00152104 prot_P62100 [chloroplast] + 0.00138054 prot_P62109 [chloroplast] + 0.00172321 prot_P62113 [chloroplast] -> O2, oxygen [chloroplast] + 4 H+, proton [thylakoidLumen] + 2 Plastoquinol-9 [chloroplast]
   Genes: ATTanz_1_CG10040 and ATTanz_1_CG10590 and ATTanz_1_CG11030 and ATTanz_1_CG11160 and ATTanz_1_1G15490 and ATTanz_1_1G42390 and ATTanz_1_1G59910 and ATTanz_1_1G70640 and ATTanz_1_2G14190 and ATTanz_1_2G29960 and ATTanz_1_3G30260 and ATTanz_1_4G28350 and ATTanz_1_5G66040 and AtCg00070 and AtCg00080 and AtCg00220 and AtCg00270 and AtCg00300 and AtCg00550 and AtCg00560 and AtCg00570 and AtCg00580 and AtCg00690 and AtCg00700

4738. photosystem II (PSII_h_EXP_97), EC 1.10.3.9
   2 H2O, water [chloroplast] + 4 H+, proton [chloroplast] + 4 Photon [chloroplast] + 2 Plastoquinone-9 [chloroplast] + 0.00847227 prot_G00024 [chloroplast] + 0.00585607 prot_G00137 [chloroplast] + 0.00852701 prot_G00232 [chloroplast] + 0.0043989 prot_G00284 [chloroplast] + 0.00411388 prot_G00503 [chloroplast] + 0.00354605 prot_G00579 [chloroplast] + 0.00334461 prot_G00816 [chloroplast] + 0.00721216 prot_G01079 [chloroplast] + 0.0106338 prot_G01365 [chloroplast] + 0.0266649 prot_G01619 [chloroplast] + 0.0033811 prot_G01664 [chloroplast] + 0.0170967 prot_G01717 [chloroplast] + 0.0118793 prot_G01761 [chloroplast] + 0.0144323 prot_P56761 [chloroplast] + 0.00342562 prot_P56779 [chloroplast] + 0.00150243 prot_P56781 [chloroplast] + 0.0025454 prot_P56782 [chloroplast] + 0.00239724 prot_P56790 [chloroplast] + 0.00163125 prot_P60129 [chloroplast] + 0.00139477 prot_P61839 [chloroplast] + 0.00161446 prot_P62095 [chloroplast] + 0.00152104 prot_P62100 [chloroplast] + 0.00138054 prot_P62109 [chloroplast] + 0.00172321 prot_P62113 [chloroplast] -> O2, oxygen [chloroplast] + 4 H+, proton [thylakoidLumen] + 2 Plastoquinol-9 [chloroplast]
   Genes: ATTanz_1_CG10500 and ATTanz_1_CG11150 and ATTanz_1_CG11260 and ATTanz_1_CG12230 and ATTanz_1_1G15490 and ATTanz_1_1G42390 and ATTanz_1_1G59910 and ATTanz_1_1G70640 and ATTanz_1_2G14190 and ATTanz_1_2G29960 and ATTanz_1_3G30260 and ATTanz_1_4G28350 and ATTanz_1_5G66040 and AtCg00070 and AtCg00080 and AtCg00220 and AtCg00270 and AtCg00300 and AtCg00550 and AtCg00560 and AtCg00570 and AtCg00580 and AtCg00690 and AtCg00700

4739. photosystem II (PSII_h_EXP_970), EC 1.10.3.9
   2 H2O, water [chloroplast] + 4 H+, proton [chloroplast] + 4 Photon [chloroplast] + 2 Plastoquinone-9 [chloroplast] + 0.00847227 prot_G00024 [chloroplast] + 0.00585607 prot_G00137 [chloroplast] + 0.00852701 prot_G00232 [chloroplast] + 0.0043989 prot_G00284 [chloroplast] + 0.00411388 prot_G00503 [chloroplast] + 0.00354605 prot_G00579 [chloroplast] + 0.00334461 prot_G00816 [chloroplast] + 0.00721216 prot_G01079 [chloroplast] + 0.0106338 prot_G01365 [chloroplast] + 0.0033811 prot_G01568 [chloroplast] + 0.0170967 prot_G01673 [chloroplast] + 0.0266649 prot_G01696 [chloroplast] + 0.0118793 prot_G01726 [chloroplast] + 0.0144323 prot_P56761 [chloroplast] + 0.00342562 prot_P56779 [chloroplast] + 0.00150243 prot_P56781 [chloroplast] + 0.0025454 prot_P56782 [chloroplast] + 0.00239724 prot_P56790 [chloroplast] + 0.00163125 prot_P60129 [chloroplast] + 0.00139477 prot_P61839 [chloroplast] + 0.00161446 prot_P62095 [chloroplast] + 0.00152104 prot_P62100 [chloroplast] + 0.00138054 prot_P62109 [chloroplast] + 0.00172321 prot_P62113 [chloroplast] -> O2, oxygen [chloroplast] + 4 H+, proton [thylakoidLumen] + 2 Plastoquinol-9 [chloroplast]
   Genes: ATTanz_1_CG10040 and ATTanz_1_CG10590 and ATTanz_1_CG10940 and ATTanz_1_CG11250 and ATTanz_1_1G15490 and ATTanz_1_1G42390 and ATTanz_1_1G59910 and ATTanz_1_1G70640 and ATTanz_1_2G14190 and ATTanz_1_2G29960 and ATTanz_1_3G30260 and ATTanz_1_4G28350 and ATTanz_1_5G66040 and AtCg00070 and AtCg00080 and AtCg00220 and AtCg00270 and AtCg00300 and AtCg00550 and AtCg00560 and AtCg00570 and AtCg00580 and AtCg00690 and AtCg00700

4740. photosystem II (PSII_h_EXP_971), EC 1.10.3.9
   2 H2O, water [chloroplast] + 4 H+, proton [chloroplast] + 4 Photon [chloroplast] + 2 Plastoquinone-9 [chloroplast] + 0.00847227 prot_G00024 [chloroplast] + 0.00585607 prot_G00137 [chloroplast] + 0.00852701 prot_G00232 [chloroplast] + 0.0043989 prot_G00284 [chloroplast] + 0.00411388 prot_G00503 [chloroplast] + 0.00354605 prot_G00579 [chloroplast] + 0.00334461 prot_G00816 [chloroplast] + 0.00721216 prot_G01079 [chloroplast] + 0.0106338 prot_G01365 [chloroplast] + 0.0170967 prot_G01639 [chloroplast] + 0.0033811 prot_G01664 [chloroplast] + 0.0266649 prot_G01696 [chloroplast] + 0.0118793 prot_G01726 [chloroplast] + 0.0144323 prot_P56761 [chloroplast] + 0.00342562 prot_P56779 [chloroplast] + 0.00150243 prot_P56781 [chloroplast] + 0.0025454 prot_P56782 [chloroplast] + 0.00239724 prot_P56790 [chloroplast] + 0.00163125 prot_P60129 [chloroplast] + 0.00139477 prot_P61839 [chloroplast] + 0.00161446 prot_P62095 [chloroplast] + 0.00152104 prot_P62100 [chloroplast] + 0.00138054 prot_P62109 [chloroplast] + 0.00172321 prot_P62113 [chloroplast] -> O2, oxygen [chloroplast] + 4 H+, proton [thylakoidLumen] + 2 Plastoquinol-9 [chloroplast]
   Genes: ATTanz_1_CG10040 and ATTanz_1_CG10590 and ATTanz_1_CG10930 and ATTanz_1_CG11260 and ATTanz_1_1G15490 and ATTanz_1_1G42390 and ATTanz_1_1G59910 and ATTanz_1_1G70640 and ATTanz_1_2G14190 and ATTanz_1_2G29960 and ATTanz_1_3G30260 and ATTanz_1_4G28350 and ATTanz_1_5G66040 and AtCg00070 and AtCg00080 and AtCg00220 and AtCg00270 and AtCg00300 and AtCg00550 and AtCg00560 and AtCg00570 and AtCg00580 and AtCg00690 and AtCg00700

4741. photosystem II (PSII_h_EXP_972), EC 1.10.3.9
   2 H2O, water [chloroplast] + 4 H+, proton [chloroplast] + 4 Photon [chloroplast] + 2 Plastoquinone-9 [chloroplast] + 0.00847227 prot_G00024 [chloroplast] + 0.00585607 prot_G00137 [chloroplast] + 0.00852701 prot_G00232 [chloroplast] + 0.0043989 prot_G00284 [chloroplast] + 0.00411388 prot_G00503 [chloroplast] + 0.00354605 prot_G00579 [chloroplast] + 0.00334461 prot_G00816 [chloroplast] + 0.00721216 prot_G01079 [chloroplast] + 0.0106338 prot_G01365 [chloroplast] + 0.0162694 prot_G01576 [chloroplast] + 0.0266649 prot_G01696 [chloroplast] + 0.0033811 prot_G01722 [chloroplast] + 0.0118793 prot_G01726 [chloroplast] + 0.0144323 prot_P56761 [chloroplast] + 0.00342562 prot_P56779 [chloroplast] + 0.00150243 prot_P56781 [chloroplast] + 0.0025454 prot_P56782 [chloroplast] + 0.00239724 prot_P56790 [chloroplast] + 0.00163125 prot_P60129 [chloroplast] + 0.00139477 prot_P61839 [chloroplast] + 0.00161446 prot_P62095 [chloroplast] + 0.00152104 prot_P62100 [chloroplast] + 0.00138054 prot_P62109 [chloroplast] + 0.00172321 prot_P62113 [chloroplast] -> O2, oxygen [chloroplast] + 4 H+, proton [thylakoidLumen] + 2 Plastoquinol-9 [chloroplast]
   Genes: ATTanz_1_CG10040 and ATTanz_1_CG10590 and ATTanz_1_CG10730 and ATTanz_1_CG11460 and ATTanz_1_1G15490 and ATTanz_1_1G42390 and ATTanz_1_1G59910 and ATTanz_1_1G70640 and ATTanz_1_2G14190 and ATTanz_1_2G29960 and ATTanz_1_3G30260 and ATTanz_1_4G28350 and ATTanz_1_5G66040 and AtCg00070 and AtCg00080 and AtCg00220 and AtCg00270 and AtCg00300 and AtCg00550 and AtCg00560 and AtCg00570 and AtCg00580 and AtCg00690 and AtCg00700

4742. photosystem II (PSII_h_EXP_973), EC 1.10.3.9
   2 H2O, water [chloroplast] + 4 H+, proton [chloroplast] + 4 Photon [chloroplast] + 2 Plastoquinone-9 [chloroplast] + 0.00847227 prot_G00024 [chloroplast] + 0.00585607 prot_G00137 [chloroplast] + 0.00852701 prot_G00232 [chloroplast] + 0.0043989 prot_G00284 [chloroplast] + 0.00411388 prot_G00503 [chloroplast] + 0.00354605 prot_G00579 [chloroplast] + 0.00334461 prot_G00816 [chloroplast] + 0.00721216 prot_G01079 [chloroplast] + 0.0106338 prot_G01365 [chloroplast] + 0.0033811 prot_G01568 [chloroplast] + 0.0118793 prot_G01589 [chloroplast] + 0.0170967 prot_G01601 [chloroplast] + 0.0266649 prot_G01698 [chloroplast] + 0.0144323 prot_P56761 [chloroplast] + 0.00342562 prot_P56779 [chloroplast] + 0.00150243 prot_P56781 [chloroplast] + 0.0025454 prot_P56782 [chloroplast] + 0.00239724 prot_P56790 [chloroplast] + 0.00163125 prot_P60129 [chloroplast] + 0.00139477 prot_P61839 [chloroplast] + 0.00161446 prot_P62095 [chloroplast] + 0.00152104 prot_P62100 [chloroplast] + 0.00138054 prot_P62109 [chloroplast] + 0.00172321 prot_P62113 [chloroplast] -> O2, oxygen [chloroplast] + 4 H+, proton [thylakoidLumen] + 2 Plastoquinol-9 [chloroplast]
   Genes: ATTanz_1_CG10300 and ATTanz_1_CG10540 and ATTanz_1_CG10940 and ATTanz_1_CG11030 and ATTanz_1_1G15490 and ATTanz_1_1G42390 and ATTanz_1_1G59910 and ATTanz_1_1G70640 and ATTanz_1_2G14190 and ATTanz_1_2G29960 and ATTanz_1_3G30260 and ATTanz_1_4G28350 and ATTanz_1_5G66040 and AtCg00070 and AtCg00080 and AtCg00220 and AtCg00270 and AtCg00300 and AtCg00550 and AtCg00560 and AtCg00570 and AtCg00580 and AtCg00690 and AtCg00700

4743. photosystem II (PSII_h_EXP_974), EC 1.10.3.9
   2 H2O, water [chloroplast] + 4 H+, proton [chloroplast] + 4 Photon [chloroplast] + 2 Plastoquinone-9 [chloroplast] + 0.00847227 prot_G00024 [chloroplast] + 0.00585607 prot_G00137 [chloroplast] + 0.00852701 prot_G00232 [chloroplast] + 0.0043989 prot_G00284 [chloroplast] + 0.00411388 prot_G00503 [chloroplast] + 0.00354605 prot_G00579 [chloroplast] + 0.00334461 prot_G00816 [chloroplast] + 0.00721216 prot_G01079 [chloroplast] + 0.0106338 prot_G01365 [chloroplast] + 0.0118793 prot_G01589 [chloroplast] + 0.0033811 prot_G01636 [chloroplast] + 0.0170967 prot_G01639 [chloroplast] + 0.0266649 prot_G01698 [chloroplast] + 0.0144323 prot_P56761 [chloroplast] + 0.00342562 prot_P56779 [chloroplast] + 0.00150243 prot_P56781 [chloroplast] + 0.0025454 prot_P56782 [chloroplast] + 0.00239724 prot_P56790 [chloroplast] + 0.00163125 prot_P60129 [chloroplast] + 0.00139477 prot_P61839 [chloroplast] + 0.00161446 prot_P62095 [chloroplast] + 0.00152104 prot_P62100 [chloroplast] + 0.00138054 prot_P62109 [chloroplast] + 0.00172321 prot_P62113 [chloroplast] -> O2, oxygen [chloroplast] + 4 H+, proton [thylakoidLumen] + 2 Plastoquinol-9 [chloroplast]
   Genes: ATTanz_1_CG10300 and ATTanz_1_CG10540 and ATTanz_1_CG10930 and ATTanz_1_CG11040 and ATTanz_1_1G15490 and ATTanz_1_1G42390 and ATTanz_1_1G59910 and ATTanz_1_1G70640 and ATTanz_1_2G14190 and ATTanz_1_2G29960 and ATTanz_1_3G30260 and ATTanz_1_4G28350 and ATTanz_1_5G66040 and AtCg00070 and AtCg00080 and AtCg00220 and AtCg00270 and AtCg00300 and AtCg00550 and AtCg00560 and AtCg00570 and AtCg00580 and AtCg00690 and AtCg00700

4744. photosystem II (PSII_h_EXP_975), EC 1.10.3.9
   2 H2O, water [chloroplast] + 4 H+, proton [chloroplast] + 4 Photon [chloroplast] + 2 Plastoquinone-9 [chloroplast] + 0.00847227 prot_G00024 [chloroplast] + 0.00585607 prot_G00137 [chloroplast] + 0.00852701 prot_G00232 [chloroplast] + 0.0043989 prot_G00284 [chloroplast] + 0.00411388 prot_G00503 [chloroplast] + 0.00354605 prot_G00579 [chloroplast] + 0.00334461 prot_G00816 [chloroplast] + 0.00721216 prot_G01079 [chloroplast] + 0.0106338 prot_G01365 [chloroplast] + 0.0033811 prot_G01636 [chloroplast] + 0.0118793 prot_G01706 [chloroplast] + 0.0170967 prot_G01717 [chloroplast] + 0.014829 prot_G01779 [chloroplast] + 0.0144323 prot_P56761 [chloroplast] + 0.00342562 prot_P56779 [chloroplast] + 0.00150243 prot_P56781 [chloroplast] + 0.0025454 prot_P56782 [chloroplast] + 0.00239724 prot_P56790 [chloroplast] + 0.00163125 prot_P60129 [chloroplast] + 0.00139477 prot_P61839 [chloroplast] + 0.00161446 prot_P62095 [chloroplast] + 0.00152104 prot_P62100 [chloroplast] + 0.00138054 prot_P62109 [chloroplast] + 0.00172321 prot_P62113 [chloroplast] -> O2, oxygen [chloroplast] + 4 H+, proton [thylakoidLumen] + 2 Plastoquinol-9 [chloroplast]
   Genes: ATTanz_1_CG10190 and ATTanz_1_CG10430 and ATTanz_1_CG11040 and ATTanz_1_CG11150 and ATTanz_1_1G15490 and ATTanz_1_1G42390 and ATTanz_1_1G59910 and ATTanz_1_1G70640 and ATTanz_1_2G14190 and ATTanz_1_2G29960 and ATTanz_1_3G30260 and ATTanz_1_4G28350 and ATTanz_1_5G66040 and AtCg00070 and AtCg00080 and AtCg00220 and AtCg00270 and AtCg00300 and AtCg00550 and AtCg00560 and AtCg00570 and AtCg00580 and AtCg00690 and AtCg00700

4745. photosystem II (PSII_h_EXP_976), EC 1.10.3.9
   2 H2O, water [chloroplast] + 4 H+, proton [chloroplast] + 4 Photon [chloroplast] + 2 Plastoquinone-9 [chloroplast] + 0.00847227 prot_G00024 [chloroplast] + 0.00585607 prot_G00137 [chloroplast] + 0.00852701 prot_G00232 [chloroplast] + 0.0043989 prot_G00284 [chloroplast] + 0.00411388 prot_G00503 [chloroplast] + 0.00354605 prot_G00579 [chloroplast] + 0.00334461 prot_G00816 [chloroplast] + 0.00721216 prot_G01079 [chloroplast] + 0.0106338 prot_G01365 [chloroplast] + 0.0170967 prot_G01601 [chloroplast] + 0.0118793 prot_G01706 [chloroplast] + 0.0033811 prot_G01740 [chloroplast] + 0.014829 prot_G01779 [chloroplast] + 0.0144323 prot_P56761 [chloroplast] + 0.00342562 prot_P56779 [chloroplast] + 0.00150243 prot_P56781 [chloroplast] + 0.0025454 prot_P56782 [chloroplast] + 0.00239724 prot_P56790 [chloroplast] + 0.00163125 prot_P60129 [chloroplast] + 0.00139477 prot_P61839 [chloroplast] + 0.00161446 prot_P62095 [chloroplast] + 0.00152104 prot_P62100 [chloroplast] + 0.00138054 prot_P62109 [chloroplast] + 0.00172321 prot_P62113 [chloroplast] -> O2, oxygen [chloroplast] + 4 H+, proton [thylakoidLumen] + 2 Plastoquinol-9 [chloroplast]
   Genes: ATTanz_1_CG10190 and ATTanz_1_CG10430 and ATTanz_1_CG11030 and ATTanz_1_CG11160 and ATTanz_1_1G15490 and ATTanz_1_1G42390 and ATTanz_1_1G59910 and ATTanz_1_1G70640 and ATTanz_1_2G14190 and ATTanz_1_2G29960 and ATTanz_1_3G30260 and ATTanz_1_4G28350 and ATTanz_1_5G66040 and AtCg00070 and AtCg00080 and AtCg00220 and AtCg00270 and AtCg00300 and AtCg00550 and AtCg00560 and AtCg00570 and AtCg00580 and AtCg00690 and AtCg00700

4746. photosystem II (PSII_h_EXP_977), EC 1.10.3.9
   2 H2O, water [chloroplast] + 4 H+, proton [chloroplast] + 4 Photon [chloroplast] + 2 Plastoquinone-9 [chloroplast] + 0.00847227 prot_G00024 [chloroplast] + 0.00585607 prot_G00137 [chloroplast] + 0.00852701 prot_G00232 [chloroplast] + 0.0043989 prot_G00284 [chloroplast] + 0.00411388 prot_G00503 [chloroplast] + 0.00354605 prot_G00579 [chloroplast] + 0.00334461 prot_G00816 [chloroplast] + 0.00721216 prot_G01079 [chloroplast] + 0.0106338 prot_G01365 [chloroplast] + 0.0033811 prot_G01568 [chloroplast] + 0.0170967 prot_G01673 [chloroplast] + 0.0118793 prot_G01706 [chloroplast] + 0.014829 prot_G01779 [chloroplast] + 0.0144323 prot_P56761 [chloroplast] + 0.00342562 prot_P56779 [chloroplast] + 0.00150243 prot_P56781 [chloroplast] + 0.0025454 prot_P56782 [chloroplast] + 0.00239724 prot_P56790 [chloroplast] + 0.00163125 prot_P60129 [chloroplast] + 0.00139477 prot_P61839 [chloroplast] + 0.00161446 prot_P62095 [chloroplast] + 0.00152104 prot_P62100 [chloroplast] + 0.00138054 prot_P62109 [chloroplast] + 0.00172321 prot_P62113 [chloroplast] -> O2, oxygen [chloroplast] + 4 H+, proton [thylakoidLumen] + 2 Plastoquinol-9 [chloroplast]
   Genes: ATTanz_1_CG10190 and ATTanz_1_CG10430 and ATTanz_1_CG10940 and ATTanz_1_CG11250 and ATTanz_1_1G15490 and ATTanz_1_1G42390 and ATTanz_1_1G59910 and ATTanz_1_1G70640 and ATTanz_1_2G14190 and ATTanz_1_2G29960 and ATTanz_1_3G30260 and ATTanz_1_4G28350 and ATTanz_1_5G66040 and AtCg00070 and AtCg00080 and AtCg00220 and AtCg00270 and AtCg00300 and AtCg00550 and AtCg00560 and AtCg00570 and AtCg00580 and AtCg00690 and AtCg00700

4747. photosystem II (PSII_h_EXP_978), EC 1.10.3.9
   2 H2O, water [chloroplast] + 4 H+, proton [chloroplast] + 4 Photon [chloroplast] + 2 Plastoquinone-9 [chloroplast] + 0.00847227 prot_G00024 [chloroplast] + 0.00585607 prot_G00137 [chloroplast] + 0.00852701 prot_G00232 [chloroplast] + 0.0043989 prot_G00284 [chloroplast] + 0.00411388 prot_G00503 [chloroplast] + 0.00354605 prot_G00579 [chloroplast] + 0.00334461 prot_G00816 [chloroplast] + 0.00721216 prot_G01079 [chloroplast] + 0.0106338 prot_G01365 [chloroplast] + 0.0170967 prot_G01639 [chloroplast] + 0.0033811 prot_G01664 [chloroplast] + 0.0118793 prot_G01706 [chloroplast] + 0.014829 prot_G01779 [chloroplast] + 0.0144323 prot_P56761 [chloroplast] + 0.00342562 prot_P56779 [chloroplast] + 0.00150243 prot_P56781 [chloroplast] + 0.0025454 prot_P56782 [chloroplast] + 0.00239724 prot_P56790 [chloroplast] + 0.00163125 prot_P60129 [chloroplast] + 0.00139477 prot_P61839 [chloroplast] + 0.00161446 prot_P62095 [chloroplast] + 0.00152104 prot_P62100 [chloroplast] + 0.00138054 prot_P62109 [chloroplast] + 0.00172321 prot_P62113 [chloroplast] -> O2, oxygen [chloroplast] + 4 H+, proton [thylakoidLumen] + 2 Plastoquinol-9 [chloroplast]
   Genes: ATTanz_1_CG10190 and ATTanz_1_CG10430 and ATTanz_1_CG10930 and ATTanz_1_CG11260 and ATTanz_1_1G15490 and ATTanz_1_1G42390 and ATTanz_1_1G59910 and ATTanz_1_1G70640 and ATTanz_1_2G14190 and ATTanz_1_2G29960 and ATTanz_1_3G30260 and ATTanz_1_4G28350 and ATTanz_1_5G66040 and AtCg00070 and AtCg00080 and AtCg00220 and AtCg00270 and AtCg00300 and AtCg00550 and AtCg00560 and AtCg00570 and AtCg00580 and AtCg00690 and AtCg00700

4748. photosystem II (PSII_h_EXP_979), EC 1.10.3.9
   2 H2O, water [chloroplast] + 4 H+, proton [chloroplast] + 4 Photon [chloroplast] + 2 Plastoquinone-9 [chloroplast] + 0.00847227 prot_G00024 [chloroplast] + 0.00585607 prot_G00137 [chloroplast] + 0.00852701 prot_G00232 [chloroplast] + 0.0043989 prot_G00284 [chloroplast] + 0.00411388 prot_G00503 [chloroplast] + 0.00354605 prot_G00579 [chloroplast] + 0.00334461 prot_G00816 [chloroplast] + 0.00721216 prot_G01079 [chloroplast] + 0.0106338 prot_G01365 [chloroplast] + 0.0162694 prot_G01576 [chloroplast] + 0.0118793 prot_G01706 [chloroplast] + 0.0033811 prot_G01722 [chloroplast] + 0.014829 prot_G01779 [chloroplast] + 0.0144323 prot_P56761 [chloroplast] + 0.00342562 prot_P56779 [chloroplast] + 0.00150243 prot_P56781 [chloroplast] + 0.0025454 prot_P56782 [chloroplast] + 0.00239724 prot_P56790 [chloroplast] + 0.00163125 prot_P60129 [chloroplast] + 0.00139477 prot_P61839 [chloroplast] + 0.00161446 prot_P62095 [chloroplast] + 0.00152104 prot_P62100 [chloroplast] + 0.00138054 prot_P62109 [chloroplast] + 0.00172321 prot_P62113 [chloroplast] -> O2, oxygen [chloroplast] + 4 H+, proton [thylakoidLumen] + 2 Plastoquinol-9 [chloroplast]
   Genes: ATTanz_1_CG10190 and ATTanz_1_CG10430 and ATTanz_1_CG10730 and ATTanz_1_CG11460 and ATTanz_1_1G15490 and ATTanz_1_1G42390 and ATTanz_1_1G59910 and ATTanz_1_1G70640 and ATTanz_1_2G14190 and ATTanz_1_2G29960 and ATTanz_1_3G30260 and ATTanz_1_4G28350 and ATTanz_1_5G66040 and AtCg00070 and AtCg00080 and AtCg00220 and AtCg00270 and AtCg00300 and AtCg00550 and AtCg00560 and AtCg00570 and AtCg00580 and AtCg00690 and AtCg00700